One subsystem of Klebsiella_variicola_Metacyc (JunGeng/Microbiota-D3), a genome-scale metabolic model of Klebsiella variicola: 5 reactions and 18 genes.

1. ethanolamine ammonia-lyase, EC 4.3.1.7
   ethanolamine => acetaldehyde + ammonium  (system)
   Genes: WP_012967470.1 or WP_012967471.1 or WP_023297110.1 or WP_023322126.1

2. alcohol dehydrogenase;ethanol dehydrogenase;NAD-dependent alcohol dehydrogenase;ethanol:NAD+ oxidoreductase, EC 1.1.1.1
   ethanol + NAD+ <=> acetaldehyde + NADH + H+  (system)
   Genes: WP_002906221.1 or WP_008804411.1 or WP_023297000.1

3. acetaldehyde dehydrogenase (acylating);acetaldehyde dehydrogenase (acetylating);acylating aldehyde dehydrogenase, EC 1.2.1.10
   acetaldehyde + CoA + NAD+ <=> acetyl-CoA + NADH + H+  (system)
   Genes: WP_008804411.1 or WP_016161620.1 or WP_023297000.1 or WP_039103795.1

4. phosphate acetyltransferase;phosphotransacetylase, EC 2.3.1.8
   acetyl-CoA + phosphate <=> acetyl phosphate + CoA  (system)
   Genes: WP_008806307.1 or WP_012967509.1 or WP_023296997.1 or WP_040968770.1

5. acetate kinase, EC 2.7.2.1
   acetate + ATP <=> acetyl phosphate + ADP  (system)
   Genes: WP_008803940.1 or WP_012541255.1 or WP_022065721.1 or WP_040968771.1 or WP_040968772.1

Genes: WP_012967470.1, WP_012967471.1, WP_023297110.1, WP_023322126.1, WP_002906221.1, WP_008804411.1, WP_023297000.1, WP_008803940.1, WP_012541255.1, WP_022065721.1, WP_040968771.1, WP_040968772.1, WP_016161620.1, WP_039103795.1, WP_008806307.1, WP_012967509.1, WP_023296997.1, WP_040968770.1

Subsystem: ethanolamine utilization